One subsystem of SRR22360833_bin.26 (ParkinsonLab/Chicken_microbiome), a genome-scale metabolic model of an organism or community that the file does not name: 3 reactions.
The model file names no subsystems; reactions are grouped by the subsystem or pathway that their identifiers have in BiGG, VMH, KEGG or MetaCyc, so a group may be only a fragment of its pathway.

1. Xylitol:NAD+ 2-oxidoreductase (D-xylulose-forming), EC 1.1.1.9
   NAD + Xylitol ⇌ H+ + NADH + D-Lyxulose  (cytosol)

2. D-arabinitol:NAD 4-oxidoreductase, EC 1.1.1.11
   NAD + D-Lyxitol ⇌ H+ + NADH + D-Lyxulose  (cytosol)

3. D-arabinitol:NAD+ 2-oxidoreductase (D-ribulose-forming), EC 1.1.1.250
   NAD + D-Lyxitol ⇌ H+ + NADH + D-Ribulose  (cytosol)

Subsystem: Pentose and glucuronate interconversions